KBase model GCF_000816085.1: genome-scale metabolic model of Staphylococcus hyicus

The model has 1233 reactions, 1089 metabolites and 719 genes. Metabolites by compartment: cytosol 974, extracellular space 115.
The model file names no subsystems; reactions are grouped by the subsystem or pathway that their identifiers have in BiGG, VMH, KEGG or MetaCyc, so a group may be only a fragment of its pathway.

Subsystems (reactions, genes):
- Reactions with no subsystem: 248, 181
- Exchange and demand reactions: 117, 0
- Glycerophospholipid metabolism: 87, 14
- Transport: 80, 71
- Pyrimidine metabolism: 58, 36
- Purine metabolism: 54, 44
- Transport, Inner Membrane: 29, 37
- Fatty acid biosynthesis: 29, 13
- Glycine, serine and threonine metabolism: 26, 29
- Glycolysis / Gluconeogenesis: 22, 24
- Porphyrin and chlorophyll metabolism: 20, 13
- Arginine and proline metabolism: 20, 19
- Phenylalanine, tyrosine and tryptophan biosynthesis: 19, 17
- Valine, leucine and isoleucine degradation: 17, 9
- Pentose phosphate pathway: 17, 15
- Folate biosynthesis: 15, 13
- Cysteine and methionine metabolism: 15, 13
- Ubiquinone and other terpenoid-quinone biosynthesis: 15, 9
- Histidine metabolism: 15, 16
- Amino sugar and nucleotide sugar metabolism: 15, 15
- Terpenoid backbone biosynthesis: 13, 9
- Fatty acid elongation: 12, 4
- Nicotinate and nicotinamide metabolism: 12, 7
- Alanine, aspartate and glutamate metabolism: 12, 11
- Citrate cycle (TCA cycle): 11, 9
- Pantothenate and CoA biosynthesis: 11, 10
- Oxidative Phosphorylation: 10, 16
- Lysine biosynthesis: 10, 7
- Glyoxylate and dicarboxylate metabolism: 10, 12
- Pyruvate metabolism: 9, 11
- Inorganic Ion Transport and Metabolism: 9, 16
- Riboflavin metabolism: 9, 5
- Valine, leucine and isoleucine biosynthesis: 9, 7
- Thiamine metabolism: 8, 7
- One carbon pool by folate: 8, 5
- Transport, extracellular: 8, 6
- Peptidoglycan biosynthesis: 7, 4
- Pentose and glucuronate interconversions: 7, 6
- Propanoate metabolism: 6, 4
- Cofactor and Prosthetic Group Biosynthesis: 5, 5
- Nitrogen metabolism: 5, 4
- Methane metabolism: 4, 5
- Galactose metabolism: 4, 7
- Alternate Carbon Metabolism: 4, 2
- beta-Alanine metabolism: 4, 4
- Lysine degradation: 3, 2
- Phenylalanine metabolism: 3, 5
- Vitamin B6 metabolism: 3, 4
- Transport, Vacuolar: 3, 4
- Fructose and mannose metabolism: 3, 4
- D-Alanine metabolism: 3, 2
- Citric Acid Cycle: 3, 5
- D-Glutamine and D-glutamate metabolism: 3, 3
- Naphthalene degradation: 3, 1
- Biotin metabolism: 3, 3
- Butanoate metabolism: 3, 4
- glycerol-3-phosphate to cytochrome bo oxidase electron transfer: 2, 1
- Taurine and hypotaurine metabolism: 2, 2
- Inositol phosphate metabolism: 2, 1
- Fatty Acid Degradation: 2, 4
- Carbon fixation in photosynthetic organisms: 2, 3
- Aminobenzoate degradation: 2, 4
- superpathway of chorismate metabolism: 2, 1
- Streptomycin biosynthesis: 2, 2
- Glutathione metabolism: 2, 3
- adenosylcobalamin biosynthesis II (aerobic): 2, 1
- aerobic respiration I (cytochrome c): 2, 6
- Tryptophan metabolism: 2, 2
- long-chain fatty acid activation: 2, 2
- Valine, leucine, and isoleucine metabolism: 2, 2
- S-adenosyl-L-methionine cycle I: 1, 1
- (aminomethyl)phosphonate degradation: 1, 1
- Methionine Metabolism: 1, 1
- Cysteine Metabolism: 1, 2
- Polycyclic aromatic hydrocarbon degradation: 1, 1
- spermine and spermidine degradation I: 1, 1
- Purine and Pyrimidine Biosynthesis: 1, 2
- poly(ribitol phosphate) wall teichoic acid biosynthesis I (B. subtilis): 1, 1
- glycerol degradation I: 1, 1
- Teichoic acid biosynthesis: 1, 1
- superpathway of phospholipid biosynthesis I (bacteria): 1, 2
- Peptidoglycan Metabolism: 1, 1
- Transport, periplasmatic: 1, 1
- Lipoic acid metabolism: 1, 1
- superoxide radicals degradation: 1, 1
- TCA cycle VII (acetate-producers): 1, 2
- Dioxin degradation: 1, 1
- rubber biosynthesis: 1, 1
- Starch and sucrose metabolism: 1, 1
- glycerol degradation V: 1, 3
- heterolactic fermentation: 1, 1
- ATP biosynthesis: 1, 5
- Carbohydrates and related molecules: 1, 1
- Tyrosine metabolism: 1, 1
- ophiobolin F biosynthesis: 1, 1
- enterobacterial common antigen biosynthesis: 1, 1
- Quinone Biosynthesis: 1, 1
- pyruvate to cytochrome bo oxidase electron transfer: 1, 1
- Methionine and cysteine metabolism: 1, 1
- Central Metabolism: 1, 2
- Carbon fixation pathways in prokaryotes: 1, 3
- superpathway of cytosolic glycolysis (plants), pyruvate dehydrogenase and TCA cycle: 1, 2
- Channel-type facilitator: 1, 2
- Styrene degradation: 1, 1
- Nucleotide Metabolism: 1, 1
- arsenic detoxification (mammals): 1, 1
- superpathway of histidine, purine, and pyrimidine biosynthesis: 1, 2
- Transport, Outer Membrane Porin: 1, 1
- sedoheptulose bisphosphate bypass: 1, 1
- pyruvate fermentation to ethanol II: 1, 1
- pentose phosphate pathway (oxidative branch) I: 1, 1
- Fatty acid activation: 1, 2
- Benzoate degradation: 1, 1
- Glycerolipid metabolism: 1, 2
- Fatty acid synthesis: 1, 0
- trehalose biosynthesis I: 1, 0
- L-lysine biosynthesis I: 1, 0

Biomass reaction GramPositiveBiomass auto biomass: 41.2914 ATP + 0.00793966 NAD + 0.00793966 NADP + 0.00793966 CoA + 0.00793966 FAD + 0.00793966 Pyridoxal phosphate + 0.00793966 S-Adenosyl-L-methionine + 0.261005 L-Glutamate + 0.00793966 Heme + 0.00793966 Mn2+ + 0.409331 Glycine + 0.00793966 Zn2+ + 0.267561 L-Alanine + 0.0424026 GTP + 0.323695 L-Lysine + 0.148326 L-Aspartate + 0.00793966 GSH + 0.00793966 Sulfate + 0.193398 L-Arginine + 0.0261242 CTP + 0.261005 L-Glutamine + 0.216753 L-Serine + 0.00793966 TPP + 0.00793966 Cu2+ + 0.113498 L-Methionine + 0.0282247 UTP + 0.00793966 Ca2+ + 0.0544956 L-Tryptophan + 0.176189 L-Phenylalanine + 41.257 H+ + 0.11104 L-Tyrosine + 0.056954 L-Cysteine + 0.00793966 Tetrahydrofolate + 0.00793966 Cl- + 0.34746 L-Leucine + 0.017309 dATP + 0.00793966 Putrescine + 0.0819482 L-Histidine + 0.161028 L-Proline + 0.148326 L-Asparagine + 0.00793966 Co2+ + 0.307716 L-Valine + 0.186842 L-Threonine + 0.00793966 Calomide + 0.00793966 10-Formyltetrahydrofolate + 0.00793966 K+ + 0.00793966 Riboflavin + 0.00956835 dGTP + 0.00793966 Mg + 0.00793966 Spermidine + 0.270429 L-Isoleucine + 0.00793966 5-Methyltetrahydrofolate + 0.00956835 dCTP + 0.017309 TTP + 0.00793966 Siroheme + 0.00180606 Bactoprenyl diphosphate + 0.00793966 Fe2+ + 0.00793966 fe3 + 0.00180606 tcam + 0.00793966 ACP + 0.00793966 2-Demethylmenaquinone 8 + 0.00793966 Menaquinone 8 + 0.00858713 phosphatidylethanolamine dioctadecanoyl + 0.00858713 Phosphatidylglycerol dioctadecanoyl + 0.00793966 Ubiquinone-8 + 0.00180606 Peptidoglycan polymer (n subunits) + 0.00180606 glycerol teichoic acid (n=45), linked, unsubstituted + 0.00180606 glycerol teichoic acid (n=45), linked, D-ala substituted + 0.00180606 glycerol teichoic acid (n=45), linked, glucose substituted + 0.00858713 Diisoheptadecanoylphosphatidylethanolamine + 0.00858713 Dianteisoheptadecanoylphosphatidylethanolamine + 0.00858713 Diisoheptadecanoylphosphatidylglycerol + 0.00858713 Dianteisoheptadecanoylphosphatidylglycerol + 0.00180606 Stearoyllipoteichoic acid (n=24), linked, unsubstituted + 0.00180606 Isoheptadecanoyllipoteichoic acid (n=24), linked, unsubstituted + 0.00180606 Anteisoheptadecanoyllipoteichoic acid (n=24), linked, unsubstituted + 0.00180606 Stearoyllipoteichoic acid (n=24), linked, glucose substituted + 0.00180606 Isoheptadecanoyllipoteichoic acid (n=24), linked, glucose substituted + 0.00180606 Anteisoheptadecanoyllipoteichoic acid (n=24), linked, glucose substituted + 0.00180606 Stearoyllipoteichoic acid (n=24), linked, N-acetyl-D-glucosamine + 0.00180606 Isoheptadecanoyllipoteichoic acid (n=24), linked, N-acetyl-D-glucosamine + 0.00180606 Anteisoheptadecanoyllipoteichoic acid (n=24), linked, N-acetyl-D-glucosamine + 0.00180606 Stearoyllipoteichoic acid (n=24), linked, D-alanine substituted + 0.00180606 Isoheptadecanoyllipoteichoic acid (n=24), linked, D-alanine substituted + 0.00180606 Anteisoheptadecanoyllipoteichoic acid (n=24), linked, D-alanine substituted + 0.00858713 Stearoylcardiolipin (B. subtilis) + 0.00858713 Isoheptadecanoylcardiolipin (B. subtilis) + 0.00858713 Anteisoheptadecanoylcardiolipin (B. subtilis) + Protein biosynthesis + DNA replication + RNA transcription => 45.354 H2O + 41.257 ADP + 41.2491 Phosphate + 0.184901 PPi + 0.00793966 Dimethylbenzimidazole + 0.00793966 Cobinamide + Biomass + 0.00793966 apo-ACP + 0.00722423 Peptidoglycan polymer (n-1 subunits)